A KEGG organism pathway
Organism: Edwardsiella piscicida C07-087 (Prokaryotes > Bacteria > Enterobacteria > Edwardsiella)
Genes are placed on KEGG's reference pathway by orthology. The organism may not use every step.

Genes:
ETAC_04885: Chaperone protein HtpG [K04079]
ETAC_t17124: tRNA-Met [K14230]
ETAC_t17126: tRNA-Met [K14230]
ETAC_t17136: tRNA-Met [K14230]
ETAC_t17138: tRNA-Met [K14230]
ETAC_t17140: tRNA-Met [K14230]
ETAC_t17214: tRNA-Met [K14230]
ETAC_t17222: tRNA-Met [K14230]
ETAC_t17232: tRNA-Met [K14230]
ETAC_02790: Chaperone protein DnaK [K04043]
ETAC_01355: Heat shock protein 60 family chaperone GroEL [K04077; EC 5.6.1.7]

Name of this pathway: Integrated stress response (ISR) signaling pathway - Edwardsiella piscicida C07-087
KEGG pathway etc04156
Class: Cellular Processes > Cell growth and death
